B_producta (DriesClose/Validation-PaRMMoSaHN): trans-4-hydroxy-L-proline degradation I
Organism: an organism or community that the file does not name
3 reactions and 7 genes.

- 4-Hydroxy-2-oxoglutarate <=> Pyruvate + Glyoxalate in the cytosol. 4-hydroxy-2-oxoglutarate glyoxylate-lyase (pyruvate-forming) (EC 4.1.3.16, 4.1.2.1, 4.1.2.31), encoded by OCPOBL_02245.
- (2R)-2-hydroxy-4-oxopentanedioate <=> Pyruvate + Glyoxalate in the cytosol. D-4-Hydroxy-2-oxoglutarate glyoxylate-lyase (EC 4.1.1.112, 4.1.1.3, 7.2.4.2), encoded by (OCPOBL_02505 or OCPOBL_06165 or OCPOBL_20970) and OCPOBL_06160.
- 2-Oxoglutarate + (2S,4R)-2-amino-4-hydroxypentanedioate <=> L-Glutamate + (2R)-2-hydroxy-4-oxopentanedioate in the cytosol. L-erythro-4-Hydroxyglutamate:2-oxoglutarate aminotransferase (EC 2.6.1.1), encoded by OCPOBL_02380 or OCPOBL_04985.

Genes: OCPOBL_02245, OCPOBL_02505, OCPOBL_06165, OCPOBL_20970, OCPOBL_06160, OCPOBL_02380, OCPOBL_04985